One subsystem of AGORA2 Staphylococcus aureus M1533, a genome-scale metabolic model of Staphylococcus aureus M1533, version 2.01: 10 reactions and 9 genes.

1. 5aizc decarboxylase, EC 4.1.1.21
   5-amino-1-(5-phospho-D-ribosyl)imidazole-4-carboxylate + H+ -> 5-amino-1-(5-phospho-D-ribosyl)imidazole + CO2  (cytosol)
   Genes: (UEI_RS06855 and UEI_RS06860) or UEI_RS06860 or UEI_RS06855

2. adenosine hydrolase, EC 3.2.2.8
   Adenosine + H2O -> Adenine + D-ribose  (cytosol)
   Genes: UEI_RS16175

3. Purine-Nucleoside Phosphorylase (Deoxyadenosine), EC 2.4.2.1
   2-deoxyadenosine + phosphate <-> 2-Deoxy-D-ribose 1-phosphate + Adenine  (cytosol)
   Genes: UEI_RS12200 or UEI_RS15650

4. Purine-Nucleoside Phosphorylase (Deoxyguanosine), EC 2.4.2.1, 2.4.2.4
   Deoxyguanosine + phosphate <-> 2-Deoxy-D-ribose 1-phosphate + Guanine  (cytosol)
   Genes: UEI_RS12200 or UEI_RS15650

5. Purine-Nucleoside Phosphorylase (Deoxyinosine), EC 2.4.2.1, 2.4.2.4
   Deoxyinosine + phosphate <-> 2-Deoxy-D-ribose 1-phosphate + Hypoxanthine  (cytosol)
   Genes: UEI_RS12200 or UEI_RS15650

6. Purine-Nucleoside Phosphorylase (Inosine), EC 2.4.2.1, 2.4.2.15
   Inosine + phosphate <-> Hypoxanthine + alpha-D-Ribose 1-phosphate  (cytosol)
   Genes: UEI_RS15650 or UEI_RS12200

7. Purine-Nucleoside Phosphorylase (Guanosine), EC 2.4.2.1, 2.4.2.15
   Guanosine + phosphate <-> Guanine + alpha-D-Ribose 1-phosphate  (cytosol)
   Genes: UEI_RS15650 or UEI_RS12200

8. 5-Nucleotidase (IMP), EC 3.1.3.5, 3.1.3.99
   H2O + IMP -> Inosine + phosphate  (cytosol)
   Genes: UEI_RS15150

9. xanthine phosphoribosyltransferase, EC 2.4.2.22, 2.4.2.8
   5-Phospho-alpha-D-ribose 1-diphosphate + Xanthine -> Diphosphate + Xanthosine 5-phosphate  (cytosol)
   Genes: 1158501.3.2557.peg

10. Xanthine phosphoribosyltransferase, reversible, EC 2.4.2.22, 2.4.2.8
   Diphosphate + Xanthosine 5-phosphate <-> 5-Phospho-alpha-D-ribose 1-diphosphate + Xanthine  (cytosol)
   Genes: UEI_RS04180 or UEI_RS16870

Genes: UEI_RS06855, UEI_RS06860, UEI_RS16175, UEI_RS15150, UEI_RS12200, UEI_RS15650, 1158501.3.2557.peg, UEI_RS04180, UEI_RS16870

Subsystem: Purine catabolism